One subsystem of E3R01 (sirno/niche_expansion_data), a genome-scale metabolic model of an organism or community that the file does not name: 100 reactions and 52 genes.
The model file names no subsystems; reactions are grouped by the subsystem or pathway that their identifiers have in BiGG, VMH, KEGG or MetaCyc, so a group may be only a fragment of its pathway.

1. Adenylate kinase, EC 2.7.4.3
   AMP + ATP <-> 2 ADP  (cytosol)
   Genes: SEED_fig_6666666_289140_peg_763

2. Adentylate kinase (GTP), EC 2.7.4.4
   AMP + GTP <-> ADP + GDP  (cytosol)
   Genes: SEED_fig_6666666_289140_peg_763 or SEED_fig_6666666_289140_peg_892

3. Ap4A synthetase, EC 2.7.7
   2 ATP + H+ -> P1,P4-Bis(5'-adenosyl) tetraphosphate + Diphosphate  (cytosol)
   Genes: SEED_fig_6666666_289140_peg_746

4. Ap4A hydrolase, EC 3.6.1.41
   P1,P4-Bis(5'-adenosyl) tetraphosphate + H2O -> 2 ADP + 2 H+  (cytosol)
   Genes: SEED_fig_6666666_289140_peg_2826

5. ATP amine hydrolysis (spontaneous), EC 3.5.4.18
   ATP + H+ + H2O -> ITP + Ammonium  (cytosol)
   Genes: none (spontaneous)

6. Adentylate kinase (ITP)
   AMP + ITP <-> ADP + IDP  (cytosol)
   Genes: SEED_fig_6666666_289140_peg_763

7. Nucleoside-triphosphatase (ITP), EC 3.6.1.5
   H2O + ITP -> H+ + IDP + Phosphate  (cytosol)
   Genes: SEED_fig_6666666_289140_peg_1379

8. Nucleoside triphosphate pyrophosphorylase (itp), EC 3.6.1.8
   H2O + ITP -> H+ + IMP + Diphosphate  (cytosol)
   Genes: SEED_fig_6666666_289140_peg_1772 or SEED_fig_6666666_289140_peg_946

9. 5'-nucleotidase (IMP), EC 3.1.3.5
   H2O + IMP -> Inosine + Phosphate  (cytosol)
   Genes: SEED_fig_6666666_289140_peg_2847 or SEED_fig_6666666_289140_peg_770

10. Purine-nucleoside phosphorylase (Inosine), EC 2.4.2.15
   Inosine + Phosphate <-> Hypoxanthine + Alpha-D-Ribose 1-phosphate  (cytosol)
   Genes: SEED_fig_6666666_289140_peg_3233 or SEED_fig_6666666_289140_peg_593

11. Hypoxanthine dehydrogenase, EC 1.17.1.4
   H2O + Hypoxanthine + NAD+ -> H+ + NADH + Xanthine  (cytosol)
   Genes: SEED_fig_6666666_289140_peg_1027 or SEED_fig_6666666_289140_peg_3085 or SEED_fig_6666666_289140_peg_3086 or (SEED_fig_6666666_289140_peg_1026 and SEED_fig_6666666_289140_peg_1027)

12. Purine-nucleoside phosphorylase (Xanthosine), EC 2.4.2.1
   Phosphate + Xanthosine <-> Alpha-D-Ribose 1-phosphate + Xanthine  (cytosol)
   Genes: SEED_fig_6666666_289140_peg_3233 or SEED_fig_6666666_289140_peg_593

13. Purine-nucleoside phosphorylase (Adenosine), EC 2.4.2.1
   Adenosine + Phosphate <-> Adenine + Alpha-D-Ribose 1-phosphate  (cytosol)
   Genes: SEED_fig_6666666_289140_peg_3233 or SEED_fig_6666666_289140_peg_593

14. Adenine deaminase, EC 3.5.4.2
   Adenine + H+ + H2O -> Hypoxanthine + Ammonium  (cytosol)
   Genes: SEED_fig_6666666_289140_peg_1344

15. Purine-nucleoside phosphorylase (Deoxyinosine), EC 2.4.2.4
   Deoxyinosine + Phosphate <-> 2-Deoxy-D-ribose 1-phosphate + Hypoxanthine  (cytosol)
   Genes: SEED_fig_6666666_289140_peg_3233 or SEED_fig_6666666_289140_peg_593

16. Deoxyuridine phosphorylase, EC 2.4.2.4
   Deoxyuridine + Phosphate <-> 2-Deoxy-D-ribose 1-phosphate + Uracil  (cytosol)
   Genes: SEED_fig_6666666_289140_peg_593

17. Purine-nucleoside phosphorylase (Deoxyadenosine), EC 2.4.2.1
   Deoxyadenosine + Phosphate <-> 2-Deoxy-D-ribose 1-phosphate + Adenine  (cytosol)
   Genes: SEED_fig_6666666_289140_peg_3233 or SEED_fig_6666666_289140_peg_593

18. Purine-nucleoside phosphorylase (Deoxyguanosine), EC 2.4.2.4
   Deoxyguanosine + Phosphate <-> 2-Deoxy-D-ribose 1-phosphate + Guanine  (cytosol)
   Genes: SEED_fig_6666666_289140_peg_3233 or SEED_fig_6666666_289140_peg_593

19. Guanine deaminase, EC 3.5.4.3
   Guanine + H+ + H2O -> Ammonium + Xanthine  (cytosol)
   Genes: SEED_fig_6666666_289140_peg_1066

20. Xanthine dehydrogenase, EC 1.17.1.4
   H2O + NAD+ + Xanthine -> H+ + NADH + Urate  (cytosol)
   Genes: SEED_fig_6666666_289140_peg_1027 or SEED_fig_6666666_289140_peg_3085 or SEED_fig_6666666_289140_peg_3086 or (SEED_fig_6666666_289140_peg_1026 and SEED_fig_6666666_289140_peg_1027)

21. Purine-nucleoside phosphorylase (Guanosine), EC 2.4.2.15
   Guanosine + Phosphate <-> Guanine + Alpha-D-Ribose 1-phosphate  (cytosol)
   Genes: SEED_fig_6666666_289140_peg_3233 or SEED_fig_6666666_289140_peg_593

22. Uracil phosphoribosyltransferase, EC 2.4.2.9
   5-Phospho-alpha-D-ribose 1-diphosphate + Uracil -> Diphosphate + UMP  (cytosol)
   Genes: SEED_fig_6666666_289140_peg_1967 or SEED_fig_6666666_289140_peg_217 or SEED_fig_6666666_289140_peg_3639

23. 5'-nucleotidase (UMP), EC 3.1.3.5
   H2O + UMP -> Phosphate + Uridine  (cytosol)
   Genes: SEED_fig_6666666_289140_peg_2658 or SEED_fig_6666666_289140_peg_2846 or SEED_fig_6666666_289140_peg_2847 or SEED_fig_6666666_289140_peg_770

24. Uridine kinase  ATPUridine, EC 2.7.1.48
   ATP + Uridine -> ADP + H+ + UMP  (cytosol)
   Genes: SEED_fig_6666666_289140_peg_1502

25. UMP kinase, EC 2.7.4.4
   ATP + UMP <-> ADP + UDP  (cytosol)
   Genes: SEED_fig_6666666_289140_peg_1596 or SEED_fig_6666666_289140_peg_3118

26. Uridine kinase (GTP:Uridine), EC 2.7.1.48
   GTP + Uridine -> GDP + H+ + UMP  (cytosol)
   Genes: SEED_fig_6666666_289140_peg_1502

27. CMP nucleosidase, EC 3.2.2.10
   CMP + H2O -> Cytosine + Alpha-D-Ribose 5-phosphate  (cytosol)

28. Cytosine deaminase, EC 3.5.4.1
   Cytosine + H+ + H2O -> Ammonium + Uracil  (cytosol)
   Genes: SEED_fig_6666666_289140_peg_649

29. Cytidylate kinase (CMP), EC 2.7.4.25
   ATP + CMP <-> ADP + CDP  (cytosol)
   Genes: SEED_fig_6666666_289140_peg_1596

30. Nucleoside-diphosphate kinase (ATP:CDP), EC 2.7.4.6
   ATP + CDP <-> ADP + CTP  (cytosol)
   Genes: SEED_fig_6666666_289140_peg_3501

31. Nucleoside-triphosphatase (CTP), EC 3.6.1.5
   CTP + H2O -> CDP + H+ + Phosphate  (cytosol)
   Genes: SEED_fig_6666666_289140_peg_1379

32. Pyruvate kinase(4), EC 2.7.1.40
   CDP + H+ + Phosphoenolpyruvate -> CTP + Pyruvate  (cytosol)
   Genes: SEED_fig_6666666_289140_peg_126

33. Nucleoside triphosphate pyrophosphorylase (ctp), EC 3.6.1.8
   CTP + H2O -> CMP + H+ + Diphosphate  (cytosol)
   Genes: SEED_fig_6666666_289140_peg_1772

34. Ribonucleoside triphosphate reductase  CTP, EC 1.17.4.2
   CTP + Reduced thioredoxin -> DCTP + H2O + Oxidized thioredoxin  (cytosol)
   Genes: SEED_fig_6666666_289140_peg_1569 or SEED_fig_6666666_289140_peg_2379

35. Nucleoside-diphosphate kinase (ATP:dCDP), EC 2.7.4.6
   ATP + DCDP <-> ADP + DCTP  (cytosol)
   Genes: SEED_fig_6666666_289140_peg_3501

36. Nucleoside triphosphate pyrophosphorylase (dctp), EC 3.6.1.65
   DCTP + H2O -> DCMP + H+ + Diphosphate  (cytosol)
   Genes: SEED_fig_6666666_289140_peg_1772

37. Cytidylate kinase (dCMP), EC 2.7.4.25
   ATP + DCMP <-> ADP + DCDP  (cytosol)
   Genes: SEED_fig_6666666_289140_peg_1596

38. 5'-nucleotidase (dCMP), EC 3.1.3.89
   DCMP + H2O -> Deoxycytidine + Phosphate  (cytosol)
   Genes: SEED_fig_6666666_289140_peg_2846 or SEED_fig_6666666_289140_peg_770

39. Deoxycytidine deaminase, EC 3.5.4.5
   Deoxycytidine + H+ + H2O -> Deoxyuridine + Ammonium  (cytosol)
   Genes: SEED_fig_6666666_289140_peg_1484

40. Deoxyuridine kinase (ATP:Deoxyuridine), EC 2.7.1.21
   ATP + Deoxyuridine -> ADP + DUMP + H+  (cytosol)
   Genes: SEED_fig_6666666_289140_peg_713

41. 5'-nucleotidase (dUMP), EC 3.1.3.89
   DUMP + H2O -> Deoxyuridine + Phosphate  (cytosol)
   Genes: SEED_fig_6666666_289140_peg_2658 or SEED_fig_6666666_289140_peg_2846 or SEED_fig_6666666_289140_peg_770

42. Thymidylate synthase, EC 2.1.1.45
   DUMP + 5,10-Methylenetetrahydrofolate -> 7,8-Dihydrofolate + DTMP  (cytosol)
   Genes: SEED_fig_6666666_289140_peg_3508 or SEED_fig_6666666_289140_peg_814

43. DTMP kinase, EC 2.7.4.9
   ATP + DTMP <-> ADP + DTDP  (cytosol)
   Genes: SEED_fig_6666666_289140_peg_2698

44. Nucleoside-diphosphate kinase (ATP:dTDP), EC 2.7.4.6
   ATP + DTDP <-> ADP + DTTP  (cytosol)
   Genes: SEED_fig_6666666_289140_peg_3501

45. Nucleoside triphosphate pyrophosphorylase (dttp), EC 3.6.1.19
   DTTP + H2O -> DTMP + H+ + Diphosphate  (cytosol)
   Genes: SEED_fig_6666666_289140_peg_1772

46. 5'-nucleotidase (dTMP), EC 3.1.3.89
   DTMP + H2O -> Phosphate + Thymidine  (cytosol)
   Genes: SEED_fig_6666666_289140_peg_2658 or SEED_fig_6666666_289140_peg_2846 or SEED_fig_6666666_289140_peg_770

47. Thymidine kinase (ATP:thymidine), EC 2.7.1.21
   ATP + Thymidine -> ADP + DTMP + H+  (cytosol)
   Genes: SEED_fig_6666666_289140_peg_2698 or SEED_fig_6666666_289140_peg_713

48. Uridylate kinase (dUMP), EC 2.7.4.9
   ATP + DUMP <-> ADP + DUDP  (cytosol)
   Genes: SEED_fig_6666666_289140_peg_1596 or SEED_fig_6666666_289140_peg_2698 or SEED_fig_6666666_289140_peg_3118

49. Nucleoside-diphosphate kinase (ATP:dUDP), EC 2.7.4.6
   ATP + DUDP <-> ADP + DUTP  (cytosol)
   Genes: SEED_fig_6666666_289140_peg_3501

50. DUTP diphosphatase, EC 3.6.1.23
   DUTP + H2O -> DUMP + H+ + Diphosphate  (cytosol)
   Genes: SEED_fig_6666666_289140_peg_411

51. Ribonucleoside-triphosphate reductase (CTP) (flavodoxin)
   CTP + Flavodoxin (reduced) - obsolete -> DCTP + H2O + Flavodoxin (oxidized) - obsolete  (cytosol)
   Genes: SEED_fig_6666666_289140_peg_203

52. Ribonucleoside-triphosphate reductase (CTP) (flavodoxin)
   CTP + 2 Flavodoxin reduced + 2 H+ -> DCTP + 2 Flavodoxin semi oxidized + H2O  (cytosol)
   Genes: SEED_fig_6666666_289140_peg_203

53. Ribonucleoside-diphosphate reductase (CDP), EC 1.17.4.1
   CDP + Reduced thioredoxin -> DCDP + H2O + Oxidized thioredoxin  (cytosol)
   Genes: SEED_fig_6666666_289140_peg_1371 or SEED_fig_6666666_289140_peg_2379 or SEED_fig_6666666_289140_peg_339 or (SEED_fig_6666666_289140_peg_337 and SEED_fig_6666666_289140_peg_338) or (SEED_fig_6666666_289140_peg_1569 and SEED_fig_6666666_289140_peg_337 and SEED_fig_6666666_289140_peg_338) or (SEED_fig_6666666_289140_peg_2379 and SEED_fig_6666666_289140_peg_337 and SEED_fig_6666666_289140_peg_338)

54. Diguanylate cyclase
   2 GTP -> 2 Diphosphate + Cyclic diguanosine monophosphate  (cytosol)
   Genes: SEED_fig_6666666_289140_peg_1567 or SEED_fig_6666666_289140_peg_1599 or SEED_fig_6666666_289140_peg_2350 or SEED_fig_6666666_289140_peg_2508 or SEED_fig_6666666_289140_peg_3449 or SEED_fig_6666666_289140_peg_467

55. GTP amine hydrolysis (spontaneous)
   GTP + H+ + H2O -> Ammonium + XTP  (cytosol)
   Genes: none (spontaneous)

56. Nucleoside triphosphate pyrophosphorylase (xtp), EC 3.6.1.66
   H2O + XTP -> H+ + Diphosphate + Xanthosine 5'-phosphate  (cytosol)
   Genes: SEED_fig_6666666_289140_peg_946

57. 5'-nucleotidase (XMP), EC 3.1.3.5
   H2O + Xanthosine 5'-phosphate -> Phosphate + Xanthosine  (cytosol)
   Genes: SEED_fig_6666666_289140_peg_2846 or SEED_fig_6666666_289140_peg_2847 or SEED_fig_6666666_289140_peg_770

58. Linear diguanylate phosphodiesterase
   H2O + 5-Phosphoguanylyl(3->5)guanosine -> 2 GMP + H+  (cytosol)

59. Guanylate kinase (GMP:ATP), EC 2.7.4.8
   ATP + GMP <-> ADP + GDP  (cytosol)
   Genes: SEED_fig_6666666_289140_peg_892

60. 5'-nucleotidase (GMP), EC 3.1.3.5
   GMP + H2O -> Guanosine + Phosphate  (cytosol)
   Genes: SEED_fig_6666666_289140_peg_2846 or SEED_fig_6666666_289140_peg_2847 or SEED_fig_6666666_289140_peg_770

61. Nucleoside-diphosphate kinase (ATP:GDP), EC 2.7.4.6
   ATP + GDP <-> ADP + GTP  (cytosol)
   Genes: SEED_fig_6666666_289140_peg_3501

62. Nucleoside-diphosphate kinase (ATP:UDP), EC 2.7.4.6
   ATP + UDP <-> ADP + UTP  (cytosol)
   Genes: SEED_fig_6666666_289140_peg_3501

63. Nucleoside triphosphate pyrophosphorylase (utp), EC 3.6.1.8
   H2O + UTP -> H+ + Diphosphate + UMP  (cytosol)
   Genes: SEED_fig_6666666_289140_peg_1772

64. Ribonucleoside triphosphate reductase  UTP, EC 1.17.4.2
   Reduced thioredoxin + UTP -> DUTP + H2O + Oxidized thioredoxin  (cytosol)
   Genes: SEED_fig_6666666_289140_peg_1569 or SEED_fig_6666666_289140_peg_2379

65. Ribonucleoside-triphosphate reductase (UTP) (flavodoxin)
   UTP + Flavodoxin (reduced) - obsolete -> DUTP + H2O + Flavodoxin (oxidized) - obsolete  (cytosol)
   Genes: SEED_fig_6666666_289140_peg_203

66. Ribonucleoside-triphosphate reductase (UTP) (flavodoxin)
   2 Flavodoxin reduced + 2 H+ + UTP -> DUTP + 2 Flavodoxin semi oxidized + H2O  (cytosol)
   Genes: SEED_fig_6666666_289140_peg_203

67. Nicotinate-nucleotide adenylyltransferase, EC 2.7.7.18
   ATP + H+ + Nicotinate D-ribonucleotide <-> Deamino-NAD+ + Diphosphate  (cytosol)
   Genes: SEED_fig_6666666_289140_peg_893

68. 5'-nucleotidase (UMP), EC 3.1.3.5
   H2O + UMP -> Phosphate + Uridine  (periplasm)
   Genes: SEED_fig_6666666_289140_peg_2847

69. 5'-nucleotidase (CMP), EC 3.1.3.91
   CMP + H2O -> Cytidine + Phosphate  (cytosol)
   Genes: SEED_fig_6666666_289140_peg_2846 or SEED_fig_6666666_289140_peg_2847 or SEED_fig_6666666_289140_peg_770

70. Cytidine deaminase, EC 3.5.4.5
   Cytidine + H+ + H2O -> Ammonium + Uridine  (cytosol)
   Genes: SEED_fig_6666666_289140_peg_1484

71. ATP:cytidine 5'-phosphotransferase, EC 2.7.1.48
   ATP + Cytidine -> ADP + CMP + H+  (cytosol)
   Genes: SEED_fig_6666666_289140_peg_1502

72. Cytidine kinase (GTP), EC 2.7.1.48
   Cytidine + GTP -> CMP + GDP + H+  (cytosol)
   Genes: SEED_fig_6666666_289140_peg_1502

73. 5'-nucleotidase (AMP), EC 3.1.3.5
   AMP + H2O -> Adenosine + Phosphate  (cytosol)
   Genes: SEED_fig_6666666_289140_peg_2846 or SEED_fig_6666666_289140_peg_2847 or SEED_fig_6666666_289140_peg_770

74. Adenosine kinase, EC 2.7.1.74
   Adenosine + ATP -> ADP + AMP + H+  (cytosol)
   Genes: SEED_fig_6666666_289140_peg_1392 or SEED_fig_6666666_289140_peg_189 or SEED_fig_6666666_289140_peg_763

75. Nucleoside-triphosphatase (GTP), EC 3.6.5.6
   GTP + H2O -> GDP + H+ + Phosphate  (cytosol)
   Genes: SEED_fig_6666666_289140_peg_1379

76. Nucleoside triphosphate pyrophosphorylase (gtp), EC 3.6.1.8
   GTP + H2O -> GMP + H+ + Diphosphate  (cytosol)
   Genes: SEED_fig_6666666_289140_peg_1772

77. Nucleoside triphosphate pyrophosphorylase (atp), EC 3.6.1.8
   ATP + H2O -> AMP + H+ + Diphosphate  (cytosol)
   Genes: SEED_fig_6666666_289140_peg_1772

78. Pyruvate kinase(2), EC 2.7.1.40
   H+ + Phosphoenolpyruvate + UDP -> Pyruvate + UTP  (cytosol)
   Genes: SEED_fig_6666666_289140_peg_126

79. Pyruvate kinase(3), EC 2.7.1.40
   GDP + H+ + Phosphoenolpyruvate -> GTP + Pyruvate  (cytosol)
   Genes: SEED_fig_6666666_289140_peg_126

80. Ribonucleoside-diphosphate reductase (ADP), EC 1.17.4.1
   ADP + Reduced thioredoxin -> DADP + H2O + Oxidized thioredoxin  (cytosol)
   Genes: SEED_fig_6666666_289140_peg_1371 or SEED_fig_6666666_289140_peg_2379 or SEED_fig_6666666_289140_peg_339 or (SEED_fig_6666666_289140_peg_337 and SEED_fig_6666666_289140_peg_338) or (SEED_fig_6666666_289140_peg_1569 and SEED_fig_6666666_289140_peg_337 and SEED_fig_6666666_289140_peg_338) or (SEED_fig_6666666_289140_peg_2379 and SEED_fig_6666666_289140_peg_337 and SEED_fig_6666666_289140_peg_338)

81. Deoxyadenylate kinase, EC 2.7.4.3
   ATP + DAMP <-> ADP + DADP  (cytosol)
   Genes: SEED_fig_6666666_289140_peg_1789 or SEED_fig_6666666_289140_peg_763

82. Nucleoside-diphosphate kinase (ATP:dADP), EC 2.7.4.6
   ATP + DADP <-> ADP + DATP  (cytosol)
   Genes: SEED_fig_6666666_289140_peg_3501

83. DATP amine hydrolysis (spontaneous)
   DATP + H+ + H2O -> DITP + Ammonium  (cytosol)
   Genes: none (spontaneous)

84. Nucleoside triphosphate pyrophosphorylase (ditp), EC 3.6.1.66
   DITP + H2O -> DIMP + H+ + Diphosphate  (cytosol)
   Genes: SEED_fig_6666666_289140_peg_1772 or SEED_fig_6666666_289140_peg_946

85. 5'-nucleotidase (dIMP)
   DIMP + H2O -> Deoxyinosine + Phosphate  (cytosol)

86. Nucleoside triphosphate pyrophosphorylase (datp), EC 3.6.1.19
   DATP + H2O -> DAMP + H+ + Diphosphate  (cytosol)
   Genes: SEED_fig_6666666_289140_peg_1772

87. 5'-nucleotidase (dAMP), EC 3.1.3.89
   DAMP + H2O -> Deoxyadenosine + Phosphate  (cytosol)
   Genes: SEED_fig_6666666_289140_peg_2846 or SEED_fig_6666666_289140_peg_770

88. Ribonucleoside-diphosphate reductase (GDP), EC 1.17.4.1
   GDP + Reduced thioredoxin -> DGDP + H2O + Oxidized thioredoxin  (cytosol)
   Genes: SEED_fig_6666666_289140_peg_1371 or SEED_fig_6666666_289140_peg_2379 or SEED_fig_6666666_289140_peg_339 or (SEED_fig_6666666_289140_peg_337 and SEED_fig_6666666_289140_peg_338) or (SEED_fig_6666666_289140_peg_1569 and SEED_fig_6666666_289140_peg_337 and SEED_fig_6666666_289140_peg_338) or (SEED_fig_6666666_289140_peg_2379 and SEED_fig_6666666_289140_peg_337 and SEED_fig_6666666_289140_peg_338)

89. Deoxyguanylate kinase (dGMP:ATP), EC 2.7.4.8
   ATP + DGMP <-> ADP + DGDP  (cytosol)
   Genes: SEED_fig_6666666_289140_peg_892

90. Nucleoside-diphosphate kinase (ATP:dGDP), EC 2.7.4.6
   ATP + DGDP <-> ADP + DGTP  (cytosol)
   Genes: SEED_fig_6666666_289140_peg_3501

91. Nucleoside triphosphate pyrophosphorylase (dgtp), EC 3.6.1.19
   DGTP + H2O -> DGMP + H+ + Diphosphate  (cytosol)
   Genes: SEED_fig_6666666_289140_peg_1772

92. 5'-nucleotidase (dGMP), EC 3.1.3.89
   DGMP + H2O -> Deoxyguanosine + Phosphate  (cytosol)
   Genes: SEED_fig_6666666_289140_peg_2846 or SEED_fig_6666666_289140_peg_770

93. Nucleoside triphosphate tripolyhydrolase, EC 3.1.5.1
   DGTP + H2O -> Deoxyguanosine + Inorganic triphosphate  (cytosol)
   Genes: SEED_fig_6666666_289140_peg_336

94. Ribonucleoside-diphosphate reductase (UDP), EC 1.17.4.1
   Reduced thioredoxin + UDP -> DUDP + H2O + Oxidized thioredoxin  (cytosol)
   Genes: SEED_fig_6666666_289140_peg_1371 or SEED_fig_6666666_289140_peg_2379 or SEED_fig_6666666_289140_peg_339 or (SEED_fig_6666666_289140_peg_337 and SEED_fig_6666666_289140_peg_338) or (SEED_fig_6666666_289140_peg_1569 and SEED_fig_6666666_289140_peg_337 and SEED_fig_6666666_289140_peg_338) or (SEED_fig_6666666_289140_peg_2379 and SEED_fig_6666666_289140_peg_337 and SEED_fig_6666666_289140_peg_338)

95. Ribonucleoside triphosphate reductase  ATP, EC 1.17.4.2
   ATP + Reduced thioredoxin -> DATP + H2O + Oxidized thioredoxin  (cytosol)
   Genes: SEED_fig_6666666_289140_peg_1569 or SEED_fig_6666666_289140_peg_2379

96. Ribonucleoside-triphosphate reductase (ATP) (flavodoxin)
   ATP + Flavodoxin (reduced) - obsolete -> DATP + H2O + Flavodoxin (oxidized) - obsolete  (cytosol)
   Genes: SEED_fig_6666666_289140_peg_203

97. Ribonucleoside-triphosphate reductase (ATP) (flavodoxin)
   ATP + 2 Flavodoxin reduced + 2 H+ -> DATP + 2 Flavodoxin semi oxidized + H2O  (cytosol)
   Genes: SEED_fig_6666666_289140_peg_203

98. Ribonucleoside triphosphate reductase  GTP, EC 1.17.4.2
   GTP + Reduced thioredoxin -> DGTP + H2O + Oxidized thioredoxin  (cytosol)
   Genes: SEED_fig_6666666_289140_peg_1569 or SEED_fig_6666666_289140_peg_2379

99. Ribonucleoside-triphosphate reductase (GTP) (flavodoxin)
   GTP + Flavodoxin (reduced) - obsolete -> DGTP + H2O + Flavodoxin (oxidized) - obsolete  (cytosol)
   Genes: SEED_fig_6666666_289140_peg_203

100. Ribonucleoside-triphosphate reductase (GTP) (flavodoxin)
   2 Flavodoxin reduced + GTP + 2 H+ -> DGTP + 2 Flavodoxin semi oxidized + H2O  (cytosol)
   Genes: SEED_fig_6666666_289140_peg_203

Subsystem: Nucleotide Salvage Pathway